One subsystem of Model Exported from COBRA Toolbox (emilpaulitz/PCM), a genome-scale metabolic model of an organism or community that the file does not name: 10 reactions and 7 genes.

- Nicotinamide adenine dinucleotide phosphate - reduced + H+, proton + Glutathione disulfide + 0.28052 prot_G00902 → Nicotinamide adenine dinucleotide phosphate + 2 Glutathione in the chloroplast. glutathione:NADP+ oxidoreductase (EC 1.8.1.7), encoded by ATShahdara_3G50370.
- Hydrogen peroxide + 2 Glutathione + 0.0106857 prot_Q9SZ54 → 2 H2O, water + Glutathione disulfide in the chloroplast. glutathione:hydrogen-peroxide oxidoreductase (EC 1.11.1.9), encoded by At4g31870. Imported from aragem model, gpr from Uniprot
- H2O, water + Glutathione + 0.447731 prot_standard → Glutamate + Cys-Gly in the chloroplast. glutathione gamma-glutamylaminopeptidase (EC 3.4.19.13), no gene assigned. Evidence and GPR from Uniprot or BRENDA
- Adenosine 5-triphosphate + Glutamate + Cysteine + 2.04922 prot_G01207 → Adenosine 5-diphosphate + Orthophosphate + gamma-L-Glutamyl-L-cysteine in the chloroplast. L-glutamate:L-cysteine gamma-ligase (ADP-forming) (EC 6.3.2.2), encoded by ATShahdara_4G30060.
- Adenosine 5-triphosphate + Glycine + gamma-L-Glutamyl-L-cysteine + 1.06773 prot_P46416 → Adenosine 5-diphosphate + Orthophosphate + Glutathione + 2 H+, proton in the chloroplast. gamma-L-glutamyl-L-cysteine:glycine ligase (ADP-forming) (EC 6.3.2.3), encoded by At5g27380. Imported from aragem model, gpr from Uniprot
- 2 Glutathione + Dehydroascorbate + 7.93404e-05 prot_Q8LE52 → Ascorbate + Glutathione disulfide in the chloroplast. glutathione:dehydroascorbate oxidoreductase (EC 1.8.5.1), encoded by At5g16710. Imported from aragem model, gpr from Uniprot
- H2O, water + Cys-Gly + 0.143914 prot_Q8RX72 → Glycine + Cysteine in the chloroplast. L-cysteinylglycine dipeptidase (EC 3.4.11.1, 3.4.11.2, 3.4.11.23, 3.4.13.-), encoded by At4g30910. Imported from aragem model, gpr from Uniprot
- H2O, water + Cys-Gly + 0.143954 prot_Q944P7 → Glycine + Cysteine in the chloroplast. L-cysteinylglycine dipeptidase (EC 3.4.11.1, 3.4.11.2, 3.4.11.23, 3.4.13.-), encoded by At4g30920. Imported from aragem model, gpr from Uniprot
- Nicotinamide adenine dinucleotide phosphate + Isocitrate + 0.447731 prot_standard → Nicotinamide adenine dinucleotide phosphate - reduced + alpha-Ketoglutarate, 2-Oxoglutarate + CO2, carbon dioxide in the chloroplast. Isocitrate:NADP+ oxidoreductase (decarboxylating) (EC 1.1.1.42), no gene assigned.
- Nicotinamide adenine dinucleotide phosphate - reduced + alpha-Ketoglutarate, 2-Oxoglutarate + CO2, carbon dioxide + 0.447731 prot_standard → Nicotinamide adenine dinucleotide phosphate + Isocitrate in the chloroplast. Isocitrate:NADP+ oxidoreductase (decarboxylating) (reversible) (EC 1.1.1.42), no gene assigned.

Subsystem: Glutathione metabolism